Fatty acid activation (cytosolic) in Homo sapiens
Subsystem of blankName (saracardoso/Metabolic_Models), a genome-scale metabolic model of Homo sapiens. It holds 67 reactions and 17 genes.

reaction | equation | compartment | EC | gene rule | PMID
MAR00156 | AMP + butyryl-CoA + PPi <=> ATP + butyrate + CoA | cytosol | 6.2.1.2 | ACSM3 or ACSM2B or ACSM1 or ACSM5 or ACSM2A or ACSM4 | -
MAR00165 | AMP + pentanoyl-CoA + PPi <=> ATP + CoA + valeric acid | cytosol | 6.2.1.2 | ACSM3 or ACSM2B or ACSM1 or ACSM5 or ACSM2A or ACSM4 | -
MAR00168 | AMP + hexanoyl-CoA + PPi <=> ATP + CoA + hexanoic acid | cytosol | 6.2.1.2 | ACSM3 or ACSM2B or ACSM1 or ACSM5 or ACSM2A or ACSM4 | -
MAR00171 | AMP + heptanoyl-CoA + PPi => ATP + CoA + heptylic acid | cytosol | 6.2.1.2 | ACSM3 or ACSM2B or ACSM1 or ACSM5 or ACSM2A or ACSM4 | - Closed in the default model.
MAR00174 | AMP + octanoyl-CoA + PPi <=> ATP + CoA + octanoic acid | cytosol | 6.2.1.2 | ACSM3 or ACSM2B or ACSM1 or ACSM5 or ACSM2A or ACSM4 | -
MAR00177 | AMP + nonanoyl-CoA + PPi <=> ATP + CoA + nonanoic acid | cytosol | 6.2.1.2 | ACSM3 or ACSM2B or ACSM1 or ACSM5 or ACSM2A or ACSM4 | -
MAR00180 | AMP + decanoyl-CoA + PPi <=> ATP + CoA + decanoic acid | cytosol | 6.2.1.2 | ACSM3 or ACSM2B or ACSM1 or ACSM5 or ACSM2A or ACSM4 | -
MAR00184 | AMP + PPi + undecanoyl-CoA => ATP + CoA + undecylic acid | cytosol | 6.2.1.2 | ACSM3 or ACSM2B or ACSM1 or ACSM5 or ACSM2A or ACSM4 | - Closed in the default model.
MAR00188 | AMP + lauroyl-CoA + PPi => ATP + CoA + lauric acid | cytosol | 6.2.1.3 | ACSL4 or ACSBG1 or ACSL3 or ACSBG2 or SLC27A2 or ACSL1 or ACSL6 or ACSL5 or MEIKIN | - Closed in the default model.
MAR00192 | AMP + PPi + tridecanoyl-CoA <=> ATP + CoA + tridecylic acid | cytosol | 6.2.1.3 | ACSL4 or ACSBG1 or ACSL3 or ACSBG2 or SLC27A2 or ACSL1 or ACSL6 or ACSL5 or MEIKIN | -
MAR00196 | AMP + myristoyl-CoA + PPi <=> ATP + CoA + myristic acid | cytosol | 6.2.1.3 | ACSL4 or ACSBG1 or ACSL3 or ACSBG2 or SLC27A2 or ACSL1 or ACSL6 or ACSL5 or MEIKIN | -
MAR00200 | (9E)-tetradecenoic acid + ATP + CoA <=> (9E)-tetradecenoyl-CoA + AMP + PPi | cytosol | 6.2.1.3 | ACSL4 or ACSBG1 or ACSL3 or ACSBG2 or SLC27A2 or ACSL1 or ACSL6 or ACSL5 or MEIKIN | -
MAR00204 | (7Z)-tetradecenoic acid + ATP + CoA <=> (7Z)-tetradecenoyl-CoA + AMP + PPi | cytosol | 6.2.1.3 | ACSL4 or ACSBG1 or ACSL3 or ACSBG2 or SLC27A2 or ACSL1 or ACSL6 or ACSL5 or MEIKIN | -
MAR00209 | 5-tetradecenoyl-CoA + AMP + PPi <=> ATP + CoA + physeteric acid | cytosol | 6.2.1.3 | ACSL4 or ACSBG1 or ACSL3 or ACSBG2 or SLC27A2 or ACSL1 or ACSL6 or ACSL5 or MEIKIN | -
MAR00213 | AMP + pentadecanoyl-CoA + PPi <=> ATP + CoA + pentadecylic acid | cytosol | 6.2.1.3 | ACSL4 or ACSBG1 or ACSL3 or ACSBG2 or SLC27A2 or ACSL1 or ACSL6 or ACSL5 or MEIKIN | -
MAR00217 | AMP + palmitoyl-CoA + PPi <=> ATP + CoA + palmitate | cytosol | 6.2.1.3 | ACSL4 or ACSBG1 or ACSL3 or ACSBG2 or SLC27A2 or ACSL1 or ACSL6 or ACSL5 or MEIKIN | 8584017, 10548543, 17379924, 17681178, 10548543
MAR00226 | AMP + palmitoleoyl-CoA + PPi => ATP + CoA + palmitolate | cytosol | 6.2.1.3 | ACSL4 or ACSBG1 or ACSL3 or ACSBG2 or SLC27A2 or ACSL1 or ACSL6 or ACSL5 or MEIKIN | 8584017, 9784915, 10479480 Closed in the default model.
MAR00233 | 7-hexadecenoyl-CoA + AMP + PPi <=> 7-palmitoleic acid + ATP + CoA | cytosol | 6.2.1.3 | ACSL4 or ACSBG1 or ACSL3 or ACSBG2 or SLC27A2 or ACSL1 or ACSL6 or ACSL5 or MEIKIN | -
MAR00237 | AMP + heptadecanoyl-CoA + PPi <=> ATP + CoA + margaric acid | cytosol | 6.2.1.3 | ACSL4 or ACSBG1 or ACSL3 or ACSBG2 or SLC27A2 or ACSL1 or ACSL6 or ACSL5 or MEIKIN | -
MAR00241 | (10Z)-heptadecenoic acid + ATP + CoA <=> (10Z)-heptadecenoyl-CoA + AMP + PPi | cytosol | 6.2.1.3 | ACSL4 or ACSBG1 or ACSL3 or ACSBG2 or SLC27A2 or ACSL1 or ACSL6 or ACSL5 or MEIKIN | -
MAR00245 | 9-heptadecenoyl-CoA + AMP + PPi <=> 9-heptadecylenic acid + ATP + CoA | cytosol | 6.2.1.3 | ACSL4 or ACSBG1 or ACSL3 or ACSBG2 or SLC27A2 or ACSL1 or ACSL6 or ACSL5 or MEIKIN | -
MAR00249 | AMP + PPi + stearoyl-CoA <=> ATP + CoA + stearate | cytosol | 6.2.1.3 | ACSL4 or ACSBG1 or ACOT2 or ACSL3 or ACSBG2 or SLC27A2 or ACSL1 or ACSL6 or ACOT4 or ACSL5 or MEIKIN | 8584017
MAR00255 | (13Z)-octadecenoic acid + ATP + CoA <=> (13Z)-octadecenoyl-CoA + AMP + PPi | cytosol | 6.2.1.3 | ACSL4 or ACSBG1 or ACSL3 or ACSBG2 or SLC27A2 or ACSL1 or ACSL6 or ACSL5 or MEIKIN | -
MAR00271 | (13Z)-octadecenoyl-CoA + AMP + PPi <=> (7Z)-octadecenoic acid + ATP + CoA | cytosol | 6.2.1.3 | ACSL4 or ACSBG1 or ACSL3 or ACSBG2 or SLC27A2 or ACSL1 or ACSL6 or ACSL5 or MEIKIN | -
MAR00259 | AMP + cis-vaccenoyl-CoA + PPi <=> ATP + cis-vaccenic acid + CoA | cytosol | 6.2.1.3 | ACSL4 or ACSBG1 or ACSL3 or ACSBG2 or SLC27A2 or ACSL1 or ACSL6 or ACSL5 or MEIKIN | -
MAR00263 | ATP + CoA + oleate => AMP + oleoyl-CoA + PPi | cytosol | 6.2.1.3 | ACSL4 or ACSBG1 or ACSL3 or ACSBG2 or SLC27A2 or ACSL1 or ACSL6 or ACSL5 or MEIKIN | 8584017 Closed in the default model.
MAR00267 | (9E)-octadecenoyl-CoA + AMP + PPi => ATP + CoA + elaidate | cytosol | 6.2.1.3 | ACSL4 or ACSBG1 or ACSL3 or ACSBG2 or SLC27A2 or ACSL1 or ACSL6 or ACSL5 or MEIKIN | - Closed in the default model.
MAR00275 | (6Z,9Z)-octadecadienoic acid + ATP + CoA <=> (6Z,9Z)-octadecadienoyl-CoA + AMP + PPi | cytosol | 6.2.1.3 | ACSL4 or ACSBG1 or ACSL3 or ACSBG2 or SLC27A2 or ACSL1 or ACSL6 or ACSL5 or MEIKIN | -
MAR00279 | AMP + nonadecanoyl-CoA + PPi <=> ATP + CoA + nonadecylic acid | cytosol | 6.2.1.3 | ACSL4 or ACSBG1 or ACSL3 or ACSBG2 or SLC27A2 or ACSL1 or ACSL6 or ACSL5 or MEIKIN | -
MAR00283 | AMP + eicosanoyl-CoA + PPi => ATP + CoA + eicosanoate | cytosol | 6.2.1.3 | ACSL4 or ACSBG1 or ACSL3 or ACSBG2 or SLC27A2 or ACSL1 or ACSL6 or ACSL5 or MEIKIN | - Closed in the default model.
MAR00289 | (13Z)-eicosenoic acid + ATP + CoA <=> (13Z)-eicosenoyl-CoA + AMP + PPi | cytosol | 6.2.1.3 | ACSL4 or ACSBG1 or ACSL3 or ACSBG2 or SLC27A2 or ACSL1 or ACSL6 or ACSL5 or MEIKIN | -
MAR00293 | (11Z)-eicosenoyl-CoA + AMP + PPi <=> ATP + cis-gondoic acid + CoA | cytosol | 6.2.1.3 | ACSL4 or ACSBG1 or ACSL3 or ACSBG2 or SLC27A2 or ACSL1 or ACSL6 or ACSL5 or MEIKIN | -
MAR00297 | 9-eicosenoic acid + ATP + CoA <=> 9-eicosenoyl-CoA + AMP + PPi | cytosol | 6.2.1.3 | ACSL4 or ACSBG1 or ACSL3 or ACSBG2 or SLC27A2 or ACSL1 or ACSL6 or ACSL5 or MEIKIN | -
MAR00301 | (8Z,11Z)-eicosadienoyl-CoA + AMP + PPi <=> 8,11-eicosadienoic acid + ATP + CoA | cytosol | 6.2.1.3 | ACSL4 or ACSBG1 or ACSL3 or ACSBG2 or SLC27A2 or ACSL1 or ACSL6 or ACSL5 or MEIKIN | -
MAR00305 | (5Z,8Z,11Z)-eicosatrienoyl-CoA + AMP + PPi <=> ATP + CoA + mead acid | cytosol | 6.2.1.3 | ACSL4 or ACSBG1 or ACSL3 or ACSBG2 or SLC27A2 or ACSL1 or ACSL6 or ACSL5 or MEIKIN | -
MAR00309 | AMP + heneicosanoyl-CoA + PPi <=> ATP + CoA + henicosanoic acid | cytosol | 6.2.1.3 | ACSL4 or ACSBG1 or ACSL3 or ACSBG2 or SLC27A2 or ACSL1 or ACSL6 or ACSL5 or MEIKIN | -
MAR00313 | AMP + docosanoyl-CoA + PPi <=> ATP + behenic acid + CoA | cytosol | 6.2.1.3 | ACSL4 or ACSBG1 or ACSL3 or ACSBG2 or SLC27A2 or ACSL1 or ACSL6 or ACSL5 or MEIKIN | -
MAR00319 | (13Z)-docosenoyl-CoA + AMP + PPi <=> ATP + cis-erucic acid + CoA | cytosol | 6.2.1.3 | ACSL4 or ACSBG1 or ACSL3 or ACSBG2 or SLC27A2 or ACSL1 or ACSL6 or ACSL5 or MEIKIN | -
MAR00323 | (11Z)-docosenoyl-CoA + AMP + PPi => ATP + cis-cetoleic acid + CoA | cytosol | 6.2.1.3 | ACSL4 or ACSBG1 or ACSL3 or ACSBG2 or SLC27A2 or ACSL1 or ACSL6 or ACSL5 or MEIKIN | - Closed in the default model.
MAR00327 | AMP + PPi + tricosanoyl-CoA => ATP + CoA + tricosanoic acid | cytosol | 6.2.1.3 | ACSL4 or ACSBG1 or ACSL3 or ACSBG2 or SLC27A2 or ACSL1 or ACSL6 or ACSL5 or MEIKIN | - Closed in the default model.
MAR00331 | AMP + PPi + tetracosanoyl-CoA <=> ATP + CoA + lignocerate | cytosol | 6.2.1.3 | ACSL4 or ACSBG1 or ACSL3 or ACSBG2 or SLC27A2 or ACSL1 or ACSL6 or ACSL5 or MEIKIN | -
MAR00337 | (15Z)-tetracosenoyl-CoA + AMP + PPi <=> ATP + CoA + nervonic acid | cytosol | 6.2.1.3 | ACSL4 or ACSBG1 or ACSL3 or ACSBG2 or SLC27A2 or ACSL1 or ACSL6 or ACSL5 or MEIKIN | -
MAR00341 | AMP + hexacosanoyl-CoA + PPi <=> ATP + cerotic acid + CoA | cytosol | 6.2.1.3 | ACSL4 or ACSBG1 or ACSL3 or ACSBG2 or SLC27A2 or ACSL1 or ACSL6 or ACSL5 or MEIKIN | -
MAR00345 | AMP + hexacosenoyl-CoA + PPi <=> ATP + CoA + ximenic acid | cytosol | 6.2.1.3 | ACSL4 or ACSBG1 or ACSL3 or ACSBG2 or SLC27A2 or ACSL1 or ACSL6 or ACSL5 or MEIKIN | -
MAR00349 | AMP + linolenoyl-CoA + PPi <=> ATP + CoA + linolenate | cytosol | 6.2.1.3 | ACSL4 or ACSBG1 or ACSL3 or ACSBG2 or SLC27A2 or ACSL1 or ACSL6 or ACSL5 or MEIKIN | -
MAR00353 | (6Z,9Z,12Z,15Z)-octadecatetraenoyl-CoA + AMP + PPi => ATP + CoA + stearidonic acid | cytosol | 6.2.1.3 | ACSL4 or ACSBG1 or ACSL3 or ACSBG2 or SLC27A2 or ACSL1 or ACSL6 or ACSL5 or MEIKIN | - Closed in the default model.
MAR00357 | (8Z,11Z,14Z,17Z)-eicosatetraenoyl-CoA + AMP + PPi <=> ATP + CoA + omega-3-arachidonic acid | cytosol | 6.2.1.3 | ACSL4 or ACSBG1 or ACSL3 or ACSBG2 or SLC27A2 or ACSL1 or ACSL6 or ACSL5 or MEIKIN | -
MAR00361 | (5Z,8Z,11Z,14Z,17Z)-eicosapentaenoyl-CoA + AMP + PPi => ATP + CoA + EPA | cytosol | 6.2.1.3 | ACSL4 or ACSBG1 or ACSL3 or ACSBG2 or SLC27A2 or ACSL1 or ACSL6 or ACSL5 or MEIKIN | 10479480, 9784915, 10479480, 9784915 Closed in the default model.
MAR00365 | (7Z,10Z,13Z,16Z,19Z)-docosapentaenoyl-CoA + AMP + PPi <=> ATP + CoA + DPA | cytosol | 6.2.1.3 | ACSL4 or ACSBG1 or ACSL3 or ACSBG2 or SLC27A2 or ACSL1 or ACSL6 or ACSL5 or MEIKIN | -
MAR00369 | (9Z,12Z,15Z,18Z,21Z)-TPA + ATP + CoA <=> (9Z,12Z,15Z,18Z,21Z)-tetracosapentaenoyl-CoA + AMP + PPi | cytosol | 6.2.1.3 | ACSL4 or ACSBG1 or ACSL3 or ACSBG2 or SLC27A2 or ACSL1 or ACSL6 or ACSL5 or MEIKIN | -
MAR00373 | (6Z,9Z,12Z,15Z,18Z,21Z)-THA + ATP + CoA <=> (6Z,9Z,12Z,15Z,18Z,21Z)-tetracosahexaenoyl-CoA + AMP + PPi | cytosol | 6.2.1.3 | ACSL4 or ACSBG1 or ACSL3 or ACSBG2 or SLC27A2 or ACSL1 or ACSL6 or ACSL5 or MEIKIN | 9784915, 9784915
MAR00377 | (4Z,7Z,10Z,13Z,16Z,19Z)-docosahexaenoyl-CoA + AMP + PPi <=> ATP + CoA + DHA | cytosol | 6.2.1.3 | ACSL4 or ACSBG1 or ACSL3 or ACSBG2 or SLC27A2 or ACSL1 or ACSL6 or ACSL5 or MEIKIN | -
MAR00381 | (11Z,14Z,17Z)-eicosatrienoic acid + ATP + CoA <=> (11Z,14Z,17Z)-eicosatrienoyl-CoA + AMP + PPi | cytosol | 6.2.1.3 | ACSL4 or ACSBG1 or ACSL3 or ACSBG2 or SLC27A2 or ACSL1 or ACSL6 or ACSL5 or MEIKIN | -
MAR00385 | 13,16,19-docosatrienoic acid + ATP + CoA => 13,16,19-docosatrienoyl-CoA + AMP + PPi | cytosol | 6.2.1.3 | ACSL4 or ACSBG1 or ACSL3 or ACSBG2 or SLC27A2 or ACSL1 or ACSL6 or ACSL5 or MEIKIN | - Closed in the default model.
MAR00389 | 10,13,16,19-docosatetraenoic acid + ATP + CoA <=> 10,13,16,19-docosatetraenoyl-CoA + AMP + PPi | cytosol | 6.2.1.3 | ACSL4 or ACSBG1 or ACSL3 or ACSBG2 or SLC27A2 or ACSL1 or ACSL6 or ACSL5 or MEIKIN | -
MAR00393 | 12,15,18,21-tetracosatetraenoic acid + ATP + CoA => 12,15,18,21-tetracosatetraenoyl-CoA + AMP + PPi | cytosol | 6.2.1.3 | ACSL4 or ACSBG1 or ACSL3 or ACSBG2 or SLC27A2 or ACSL1 or ACSL6 or ACSL5 or MEIKIN | - Closed in the default model.
MAR00397 | AMP + linoleoyl-CoA + PPi <=> ATP + CoA + linoleate | cytosol | 6.2.1.3 | ACSL4 or ACSBG1 or ACSL3 or ACSBG2 or SLC27A2 or ACSL1 or ACSL6 or ACSL5 or MEIKIN | 8584017
MAR00401 | AMP + gamma-linolenoyl-CoA + PPi => ATP + CoA + gamma-linolenate | cytosol | 6.2.1.3 | ACSL4 or ACSBG1 or ACSL3 or ACSBG2 or SLC27A2 or ACSL1 or ACSL6 or ACSL5 or MEIKIN | 8584017 Closed in the default model.
MAR00405 | AMP + dihomo-gamma-linolenoyl-CoA + PPi <=> ATP + CoA + dihomo-gamma-linolenate | cytosol | 6.2.1.3 | ACSL4 or ACSBG1 or ACSL3 or ACSBG2 or SLC27A2 or ACSL1 or ACSL6 or ACSL5 or MEIKIN | -
MAR00409 | AMP + arachidonyl-CoA + PPi => arachidonate + ATP + CoA | cytosol | 6.2.1.3 | ACSL4 or ACSBG1 or ACSL3 or ACSBG2 or SLC27A2 or ACSL1 or ACSL6 or ACSL5 or MEIKIN | 8584017, 12525535, 11889465 Closed in the default model.
MAR00413 | (7Z,10Z,13Z,16Z)-docosatetraenoyl-CoA + AMP + PPi <=> adrenic acid + ATP + CoA | cytosol | 6.2.1.3 | ACSL4 or ACSBG1 or ACSL3 or ACSBG2 or SLC27A2 or ACSL1 or ACSL6 or ACSL5 or MEIKIN | -
MAR00417 | (9Z,12Z,15Z,18Z)-TTA + ATP + CoA <=> (9Z,12Z,15Z,18Z)-tetracosatetraenoyl-CoA + AMP + PPi | cytosol | 6.2.1.3 | ACSL4 or ACSBG1 or ACSL3 or ACSBG2 or SLC27A2 or ACSL1 or ACSL6 or ACSL5 or MEIKIN | -
MAR00421 | (6Z,9Z,12Z,15Z,18Z)-TPA + ATP + CoA <=> (6Z,9Z,12Z,15Z,18Z)-tetracosapentaenoyl-CoA + AMP + PPi | cytosol | 6.2.1.3 | ACSL4 or ACSBG1 or ACSL3 or ACSBG2 or SLC27A2 or ACSL1 or ACSL6 or ACSL5 or MEIKIN | 10479480, 9784915, 10479480, 9784915
MAR00425 | (4Z,7Z,10Z,13Z,16Z)-DPA + ATP + CoA <=> (4Z,7Z,10Z,13Z,16Z)-docosapentaenoyl-CoA + AMP + PPi | cytosol | 6.2.1.3 | ACSL4 or ACSBG1 or ACSL3 or ACSBG2 or SLC27A2 or ACSL1 or ACSL6 or ACSL5 or MEIKIN | -
MAR00429 | (11Z,14Z)-eicosadienoic acid + ATP + CoA <=> (11Z,14Z)-eicosadienoyl-CoA + AMP + PPi | cytosol | 6.2.1.3 | ACSL4 or ACSBG1 or ACSL3 or ACSBG2 or SLC27A2 or ACSL1 or ACSL6 or ACSL5 or MEIKIN | -
MAR00433 | (13Z,16Z)-docosadienoic acid + ATP + CoA => (13Z,16Z)-docosadienoyl-CoA + AMP + PPi | cytosol | 6.2.1.3 | ACSL4 or ACSBG1 or ACSL3 or ACSBG2 or SLC27A2 or ACSL1 or ACSL6 or ACSL5 or MEIKIN | - Closed in the default model.
MAR00437 | 10,13,16-docosatrienoyl-CoA + AMP + PPi => 10,13,16-docosatriynoic acid + ATP + CoA | cytosol | 6.2.1.3 | ACSL4 or ACSBG1 or ACSL3 or ACSBG2 or SLC27A2 or ACSL1 or ACSL6 or ACSL5 or MEIKIN | - Closed in the default model.